lane122s000601_bin.10.s (franciscozorrilla/soil_auxo), a genome-scale metabolic model of an organism or community that the file does not name: subsystems with one or two reactions
The model file names no subsystems; reactions are grouped by the subsystem or pathway that their identifiers have in BiGG, VMH, KEGG or MetaCyc, so a group may be only a fragment of its pathway.

- 2-Dehydropantoate <-> 3-Methyl-2-oxobutanoate + Formaldehyde in the cytosol. 2-dehydropantoate formaldehyde-lyase (3-methyl-2-oxobutanoate-forming) (EC 2.1.2.11, 4.1.2.12), no gene assigned.
Subsystem: Pantothenate and CoA biosynthesis

- 2-Oxoglutarate + H+ + Isochorismate <-> 2-Succinyl-6-hydroxy-2,4-cyclohexadiene-1-carboxylate + CO2 + Pyruvate in the cytosol. 2 succinyl 6 hydroxy 2 4 cyclohexadiene 1 carboxylate synthase (EC 2.2.1.9, 2.5.1.64, 4.1.1.71, 4.1.3.-, 4.2.99.20), encoded by NODE_272_length_3290_cov_2_163087_4.
Subsystem: Ubiquinone and other terpenoid-quinone biosynthesis

- CoA + 3-Oxoadipyl-CoA -> Acetyl-CoA + Succinyl-CoA in the cytosol. 3-oxoadipyl-CoA thiolase (EC 2.3.1.16, 2.3.1.174), no gene assigned.
Subsystem: Benzoate degradation

- R Acetoin + CoA + NAD+ -> Acetaldehyde + Acetyl-CoA + H+ + NADH in the cytosol. Acetoin dehydrogenase, encoded by NODE_20_length_31289_cov_2_643086_10.
Subsystem: Alternate Carbon, Butanediol Metabolism

- ATP + Deoxycytidine -> ADP + DCMP + H+ in the cytosol. Deoxycytidine kinase (EC 2.7.1.145, 2.7.1.213, 2.7.1.74), encoded by NODE_29_length_27593_cov_2_296809_14.
- 2 H2O + O2 + Urate -> Allantoin + CO2 + Hydrogen peroxide in the cytosol. Uricase (EC 1.7.3.3), no gene assigned.
Subsystem: Nucleotides and nucleic acids

- DAMP + DATP <-> 2 DADP in the cytosol. Adenylate kinase (d form), encoded by NODE_8_length_46551_cov_2_922473_16.
Subsystem: Nucleotides

- 5-amino-1-(5-phospho-D-ribosyl)imidazole + CO2 <-> 5-amino-1-(5-phospho-D-ribosyl)imidazole-4-carboxylate + H+ in the cytosol. Phosphoribosylaminoimidazole carboxylase (EC 4.1.1.21), encoded by NODE_36_length_24263_cov_2_567560_11 and NODE_36_length_24263_cov_2_567560_12.
Subsystem: IMP Biosynthesis

- L-Alanine + H2O + NAD+ -> H+ + NADH + Ammonium + Pyruvate in the cytosol. L-alanine dehydrogenase (EC 1.4.1.1), encoded by NODE_49_length_21581_cov_2_130069_5.
- L-Homoserine + O-Phospho-L-serine -> O-Phospho-L-homoserine + L-Serine in the cytosol. Phosphoserine:homoserine phosphotransferase, no gene assigned.
Subsystem: Amino Acid Metabolism

- D-Glyceraldehyde + H+ + NADPH <-> Glycerol + NADP+ in the cytosol. Alcohol dehydrogenase  glycerol  NADP (EC 1.1.1.2, 1.1.1.21, 1.1.1.372, 1.1.1.72), encoded by NODE_26_length_28237_cov_2_629119_20.
- D-Glyceraldehyde + H2O + NAD+ -> (R)-Glycerate + 2 H+ + NADH in the cytosol. D-Glyceraldehyde dehydrogenase (EC 1.2.1.3), encoded by NODE_162_length_9241_cov_2_987560_11.
Subsystem: Glycerolipid metabolism

- Formaldehyde + H2O + NAD+ -> Formate + 2 H+ + NADH in the cytosol. Aldehyde dehydrogenase  formaldehyde  NAD (EC 1.2.1.46), encoded by NODE_162_length_9241_cov_2_987560_11.
Subsystem: Redox Metabolism

- H2O + (S)-Methylmalonate semialdehyde + NAD+ <-> 2 H+ + Methylmalonate + NADH in the cytosol. ALDH_1, no gene assigned.
Subsystem: Lysine degradation

- Dihydroxyacetone phosphate -> Methylglyoxal + Phosphate in the cytosol. Methylglyoxal synthase (EC 4.2.3.3), encoded by NODE_34_length_24372_cov_2_963326_5 (can also be spontaneous).
- H+ + Methylglyoxal + NADPH -> Acetol cytosol + NADP+ in the cytosol. Aldose reductase (methylglyoxal) (EC 1.1.1.-), encoded by NODE_34_length_24372_cov_2_963326_11.
Subsystem: Methylglyoxal Metabolism

- Chorismate + Ammonium -> Anthranilate + H2O + H+ + Pyruvate in the cytosol. Anthranilate synthase 2 (EC 4.1.3.27), encoded by NODE_1_length_68434_cov_3_110098_51 and NODE_1_length_68434_cov_3_110098_52.
Subsystem: Phenylalanine, tyrosine and tryptophan biosynthesis

- Adenosine 5'-phosphosulfate + Reduced thioredoxin -> AMP + 2 H+ + Sulfite + Oxidized thioredoxin in the cytosol. Adenosine 5'-phosphosulfate reductase; (EC 1.8.4.10), encoded by NODE_325_length_511_cov_1_410138_1.
- Methanethiol + 3 H2O + 3 NADP+ <-> 4 H+ + Methanesulfonate + 3 NADPH in the cytosol. Metanesulfonate reductase  NADPH2 (EC 1.8.2.2), no gene assigned.
Subsystem: Sulfur metabolism

- L-Arginine [extracellular space] + ATP [cytosol] + H2O [cytosol] -> ADP [cytosol] + L-Arginine [cytosol] + H+ [cytosol] + Phosphate [cytosol]. L-arginine transport via ABC system (EC 3.6.3.21), encoded by NODE_83_length_16203_cov_2_572926_2.
- ATP [cytosol] + H2O [cytosol] + L-Threonine [extracellular space] -> ADP [cytosol] + H+ [cytosol] + Phosphate [cytosol] + L-Threonine [cytosol]. L-threonine transport via ABC system, encoded by NODE_98_length_13752_cov_2_316856_9.
Subsystem: ATP-driven transport

- 2 Hydrogen peroxide -> 2 H2O + O2 in the cytosol. Catalase (EC 1.11.1.21, 1.11.1.6), encoded by NODE_236_length_5169_cov_2_721524_1.
- 2 H+ + 2 Superoxide anion -> Hydrogen peroxide + O2 in the cytosol. Superoxide dismutase (EC 1.15.1.1), encoded by NODE_31_length_27005_cov_2_856283_16 or NODE_67_length_17889_cov_2_888839_3.
Subsystem: ROS Detoxification

- Cadmium [periplasm] + H+ [periplasm] -> Cadmium [extracellular space] + H+ [cytosol]. Cadmium  Cd2  transport out via proton antiport  periplasmexternal, no gene assigned.
Subsystem: Heavy Metal Tolerance

- 2 Ferricytochrome c [cytosol] + H+ [cytosol] + Menaquinol 8 [cytosol] -> 2 Ferrocytochrome C [cytosol] + 3 H+ [periplasm] + Menaquinone 8 [cytosol]. Menaquinone cytochrome oxidoreductase (periplasmic) 3 proton translocated / 2e-, no gene assigned.
- FADH2 + Menaquinone 8 -> FAD + Menaquinol 8 in the cytosol. Menaquinone:FAD oxidoreductase, encoded by NODE_155_length_9818_cov_2_830408_9 or NODE_29_length_27593_cov_2_296809_9 or (NODE_155_length_9818_cov_2_830408_9 and NODE_29_length_27593_cov_2_296809_10) or (NODE_155_length_9818_cov_2_830408_9 and NODE_29_length_27593_cov_2_296809_9).
Subsystem: Energy Metabolism

- ATP + Deoxyadenosine -> ADP + DAMP + H+ in the cytosol. Deoxyadenosine kinase (EC 2.7.1.145, 2.7.1.74, 2.7.1.76), encoded by NODE_29_length_27593_cov_2_296809_14.
Subsystem: Purine metabolism

- D-Alanine + H2O + O2 -> Hydrogen peroxide + Ammonium + Pyruvate in the cytosol. D amino acid oxidase (EC 1.4.3.19, 1.4.3.3), encoded by NODE_64_length_18204_cov_2_173443_9.
Subsystem: Other Amino Acid Metabolism

- 2,3-Dihydrodipicolinate + H+ + NADH -> NAD+ + 2,3,4,5-Tetrahydrodipicolinate in the cytosol. Dihydrodipicolinate reductase (NADH) reversible (EC 1.3.1.26), encoded by NODE_27_length_27777_cov_2_707762_15.
Subsystem: Lysine biosynthesis

- Dihydroneopterin -> 2 Amino 4 hydroxy 6 hydroxymethyl 7 8 dihydropteridine + Glycolaldehyde in the cytosol. Dihydroneopterin aldolase, encoded by NODE_18_length_31807_cov_2_661645_30.
Subsystem: Folate biosynthesis

- NADH + Orotate + H+ -> (S)-Dihydroorotate + NAD+ in the cytosol. Dihydoorotic acid dehydrogenase (EC 1.3.1.14), no gene assigned.
Subsystem: Pyrimidine Biosynthesis

- 1,2-Dihydroxy-1,2-dihydrophenylacetyl-CoA + CoA + 2 H2O -> (3S)-3-Hydroxyadipyl-CoA + Acetyl-CoA + Hydrogen + H+ in the cytosol. 1,2-Dihydroxy-1,2-dihydrophenylacetyl-CoA Hydratase/Isomerase/Ketothiolase complex, encoded by NODE_31_length_27005_cov_2_856283_12.
Subsystem: Phenylacetyl-CoA pathway

- GTP + 3 H2O -> 2 5 Diamino 6 hydroxy 4 5 phosphoribosylamino pyrimidine + Formate + 2 H+ + Diphosphate in the cytosol. GTP cyclohydrolase II, encoded by NODE_47_length_22445_cov_2_383673_6.
- 2 5 Diamino 6 hydroxy 4 5 phosphoribosylamino pyrimidine + H2O + H+ -> 5-Amino-6-(5'-phosphoribosylamino)uracil + Ammonium in the cytosol. Diaminohydroxyphosphoribosylaminopyrimidine deaminase, encoded by NODE_58_length_18873_cov_2_858534_5.
Subsystem: Riboflavin metabolism

- Glycine betaine + H2O + O2 -> N,N-Dimethylglycine + Formaldehyde + Hydrogen peroxide in the cytosol. Glycine betaine demethylase, no gene assigned.
- N,N-Dimethylglycine + H2O + NAD+ <-> Formaldehyde + H+ + NADH + Sarcosine in the cytosol. Dimethylglycine dehydrogenase, no gene assigned.
Subsystem: Alternate Carbon and Nitrogen source, Amines and Polyamines Metabolism

- CoA + FAD + H2O + NAD+ + Octadecenoyl-CoA (n-C18:1CoA) -> Acetyl-CoA + FADH2 + H+ + Hexadecenoyl-CoA (n-C16:1CoA) + NADH in the cytosol. FAD_14, no gene assigned.
Subsystem: Beta oxidation of unsaturated fatty acids

- Formate + NADP+ -> CO2 + NADPH in the cytosol. FORMATE-DEHYDROGENASE-NADP+-RXN, no gene assigned.
Subsystem: Oxidoreduction of electron transfer metabolites

- Iron (Fe3+) + Pyoverdine P putida specific <-> Ferrypyoverdine P putida KT2440 specific in the extracellular space. Ferripyoverdine complex formation  P putida KT2440 specific, spontaneous (no gene).
Subsystem: Iron uptake and metabolism

- H2O + Alpha,alpha'-Trehalose 6-phosphate <-> D-Fructose + D-Glucose 6-phosphate in the cytosol. Beta-fructofuranosidase, no gene assigned.
Subsystem: Starch and sucrose metabolism

- Beta D-Galactose -> D-Galactose in the cytosol. Aldose 1-epimerase (galactose) (EC 5.1.3.3), encoded by NODE_6_length_47681_cov_2_317452_40.
- Alpha-D-Galactose 1-phosphate + H+ + UTP <-> Diphosphate + UDPgalactose in the cytosol. Galactose 1 phosphate uridylyltransferase (EC 2.7.7.10, 2.7.7.64), no gene assigned.
Subsystem: Galactose metabolism

- Glycine + H+ + Lipoylprotein S2X -> S Aminomethyldihydrolipoylprotein CH6NS2X + CO2 in the cytosol. Glycine-cleavage complex (EC 1.4.4.2), encoded by NODE_28_length_27606_cov_2_894766_3.
- 2-Oxobutanoate + CoA + NAD+ -> CO2 + NADH + Propanoyl-CoA in the cytosol. 2-Oxobutanoate dehydrogenase, cytosolic, encoded by NODE_2_length_62856_cov_2_451966_46.
Subsystem: Glycine, serine and threonine metabolism

- S Aminomethyldihydrolipoylprotein CH6NS2X + 5,6,7,8-Tetrahydrofolate -> Dihydrolipolprotein H2S2X + 5,10-Methylenetetrahydrofolate + Ammonium in the cytosol. Glycine cleavage complex (EC 2.1.2.10), encoded by NODE_93_length_14117_cov_2_263818_4.
Subsystem: One carbon pool by folate

- ATP + CoA + Glutarate -> ADP + Glutaryl-CoA mitochondria + Phosphate in the cytosol. Glutaryl-CoA synthetase (EC 6.2.1.6), encoded by NODE_52_length_20352_cov_2_115314_18.
- FAD + Glutaryl-CoA mitochondria + H+ -> Crotonoyl-CoA + CO2 + FADH2 in the cytosol. Glutaryl-CoA dehydrogenase (citosol) (EC 1.3.8.6, 1.3.99.7), encoded by NODE_94_length_14112_cov_2_039686_10.
Subsystem: Lysine metabolism

- Beta-1,3/1,4-glucan (Barley, n=4, Glc beta1->3,4 Glc) + 3 H2O -> 4 D-Glucose in the cytosol. Glucan hydrolysis by beta-1,4- and beta-1,3 glucosidase, encoded by NODE_7_length_46636_cov_2_649047_32.
- Beta-1,3/1,4-glucan (Barley, n=6, Glc beta1->3,4 Glc) + 5 H2O -> 6 D-Glucose in the cytosol. Glucan hydrolysis by beta-1,4- and beta-1,3 glucosidase, encoded by NODE_7_length_46636_cov_2_649047_32.
Subsystem: Glucan Metabolism

- 4-Aminobutanoate [cytosol] + L-Glutamate [extracellular space] <-> 4-Aminobutanoate [extracellular space] + L-Glutamate [cytosol]. 4-aminobutyrate/glutamate antiport, no gene assigned.
Subsystem: Putative Transporters

- ATP + D-Gluconate -> 6-Phospho-D-gluconate + ADP + H+ in the cytosol. Gluconokinase, no gene assigned.
- Alpha D-glucose <-> D-Glucose in the cytosol. Aldose 1-epimerase (EC 5.1.3.3), encoded by NODE_6_length_47681_cov_2_317452_40.
Subsystem: Carbohydrate Metabolism

- 2 Reduced glutathione + Hydrogen peroxide -> Oxidized glutathione + 2 H2O in the extracellular space. Glutathione peroxidase (EC 1.11.1.9), encoded by NODE_211_length_6229_cov_2_034948_8.
- 2 Reduced glutathione + Hydrogen peroxide -> Oxidized glutathione + 2 H2O in the cytosol. Glutathione peridoxase (EC 1.11.1.9), encoded by NODE_211_length_6229_cov_2_034948_8.
Subsystem: Glutathione metabolism

- Hydroxymethylglutaryl CoA -> Acetoacetate + Acetyl-CoA in the cytosol. Hydroxymethylglutaryl-CoA lyase (EC 4.1.3.4), encoded by NODE_40_length_23688_cov_2_407183_18.
Subsystem: Terpenoid backbone biosynthesis

- Isocitrate + NAD+ <-> 2-Oxoglutarate + CO2 + NADH in the cytosol. Isocitrate dehydrogenase (NAD) (EC 1.1.1.286, 1.1.1.41), encoded by NODE_25_length_29573_cov_2_682160_9.
Subsystem: Citrate cycle (TCA cycle)

- Acetyl-CoA + 20 H+ + 7 Malonyl CoA + 14 NADPH -> 7 CO2 + 8 CoA + 6 H2O + Hexadecanoate (n-C16:0) + 14 NADP+ in the cytosol. B-ketoacyl synthetase (palmitate, n-C16:0) (EC 2.3.1.41, 2.3.1.85), encoded by (NODE_16_length_33373_cov_2_367041_27 and NODE_1_length_68434_cov_3_110098_23 and NODE_26_length_28237_cov_2_629119_8 and NODE_28_length_27606_cov_2_894766_4) or (NODE_1_length_68434_cov_3_110098_23 and NODE_26_length_28237_cov_2_629119_8 and NODE_28_length_27606_cov_2_894766_4 and NODE_43_length_23399_cov_2_409313_4).
Subsystem: Fatty acid elongation

- H+ [extracellular space] + Potassium [cytosol] -> H+ [cytosol] + Potassium [extracellular space]. Potassium transport out via proton antiport, encoded by NODE_6_length_47681_cov_2_317452_16.
Subsystem: Channel-type facilitator

- 2-C-methyl-D-erythritol 2,4-cyclodiphosphate + H+ -> 1-hydroxy-2-methyl-2-(E)-butenyl 4-diphosphate + H2O in the cytosol. 2C-methyl-D-erythritol 2,4 cyclodiphosphate dehydratase, no gene assigned.
Subsystem: Polyprenyl Metabolism

- D-Glucose 6-phosphate -> 1D-myo-Inositol 1-phosphate in the cytosol. Myo Inositol 1 phosphate synthase (EC 5.5.1.4), no gene assigned.
Subsystem: Inositol phosphate metabolism

- CoA + (S)-Methylmalonate semialdehyde + NAD+ -> CO2 + NADH + Propanoyl-CoA in the cytosol. (S)-Methylmalonate semialdehyde:NAD+ oxidoreductase (CoA-propanoylating) (EC 1.2.1.27), no gene assigned.
- ATP + Bicarbonate + Propanoyl-CoA -> ADP + H+ + (S)-Methylmalonyl-CoA + Phosphate in the cytosol. Propionyl-CoA carboxylase (EC 6.4.1.3), encoded by NODE_142_length_10460_cov_2_699316_9.
Subsystem: Propanoate metabolism

- H+ + Malonate semialdehyde <-> Acetaldehyde + CO2 in the cytosol. MSADC, no gene assigned.
Subsystem: Alanine, aspartate and glutamate metabolism

- H+ + Nicotinate + 5-Phospho-alpha-D-ribose 1-diphosphate <-> Nicotinate D-ribonucleotide + Diphosphate in the cytosol. NAPRTase (rev) (EC 2.4.2.11), encoded by NODE_141_length_10468_cov_1_991627_11.
Subsystem: Nicotinate and nicotinamide metabolism

- Nitrate [extracellular space] <-> Nitrate [cytosol]. Nitrate transport, extracellular, no gene assigned.
Subsystem: NO3 transport

- ATP + H2O -> ADP + H+ + Phosphate in the cytosol. Nucleoside-triphosphatase (ATP) (EC 3.6.1.15, 3.6.1.3, 3.6.1.5, 3.6.1.8, 3.6.3.1, 3.6.3.10, 3.6.3.11, 3.6.3.12, 3.6.3.14, 3.6.3.15, 3.6.3.16, 3.6.3.17, 3.6.3.18, 3.6.3.19, 3.6.3.2, 3.6.3.20, 3.6.3.21, 3.6.3.22, 3.6.3.23, 3.6.3.24, 3.6.3.25, 3.6.3.26, 3.6.3.27, 3.6.3.28, 3.6.3.29, 3.6.3.3, 3.6.3.30, 3.6.3.31, 3.6.3.32, 3.6.3.33, 3.6.3.34, 3.6.3.35, 3.6.3.36, 3.6.3.37, 3.6.3.38, 3.6.3.39, 3.6.3.4, 3.6.3.40, 3.6.3.41, 3.6.3.42, 3.6.3.43, 3.6.3.44, 3.6.3.46, 3.6.3.47, 3.6.3.48, 3.6.3.49, 3.6.3.5, 3.6.3.50, 3.6.3.51, 3.6.3.52, 3.6.3.53, 3.6.3.54, 3.6.3.6, 3.6.3.7, 3.6.3.8, 3.6.3.9, 3.6.4.1, 3.6.4.10, 3.6.4.11, 3.6.4.12, 3.6.4.13, 3.6.4.2, 3.6.4.3, 3.6.4.4, 3.6.4.5, 3.6.4.6, 3.6.4.7, 3.6.4.8, 3.6.4.9), encoded by NODE_110_length_12577_cov_2_587600_5 or NODE_8_length_46551_cov_2_922473_44.
- ATP + H2O -> ADP + H+ + Phosphate in the cytosol. ATP maintenance requirement (EC 3.6.1.15, 3.6.1.3, 3.6.1.5), no gene assigned.
Subsystem: Biomass and maintenance functions

- Nitrate + Reduced thioredoxin -> H2O + Nitrite + Oxidized thioredoxin in the cytosol. NTRARz, encoded by NODE_12_length_38884_cov_2_563764_22.
Subsystem: Nitrite metabolism

- 2-Oxoglutarate + Pyridoxamine 5'-phosphate -> D-Glutamate + Pyridoxal 5'-phosphate in the cytosol. P52O, no gene assigned.
Subsystem: Vitamin B6 metabolism

- ATP + Bicarbonate + Pyruvate -> ADP + H+ + Oxaloacetate + Phosphate in the cytosol. Pyruvate carboxylase (EC 6.4.1.1), encoded by NODE_238_length_5039_cov_2_412132_1 or NODE_72_length_17587_cov_1_736037_15.
Subsystem: TCA cycle

- 4-Hydroxy-benzyl alcohol [periplasm] + Menaquinone 8 [cytosol] -> 4-Hydroxybenzaldehyde [periplasm] + Menaquinol 8 [cytosol]. P-cresol methylhydroxylase / 4-hydroxybenzyl alcohol dehydrogenase(membrane bound, enzyme), no gene assigned.
Subsystem: Aromatic Compound degradation

- Hydrogen + O2 + Phenylacetyl-CoA -> 1,2-Dihydroxy-1,2-dihydrophenylacetyl-CoA in the cytosol. Phenylacetyl-CoA oxygenase/reductase, encoded by NODE_96_length_13906_cov_1_962832_11.
Subsystem: Phenylalanine metabolism

- Alpha-D-Ribose 5-phosphate + Uracil -> H2O + Pseudouridine 5 phosphate in the cytosol. Pseudouridylate synthase, encoded by NODE_32_length_25294_cov_2_970456_1.
Subsystem: Translation

- L-Malate [cytosol] + Succinate [extracellular space] <-> L-Malate [extracellular space] + Succinate [cytosol]. SUCMALt, no gene assigned.
Subsystem: MAL transport

- Phosphoenolpyruvate [cytosol] + Tagatose [extracellular space] -> Pyruvate [cytosol] + D-Tagatose 6-phosphate [cytosol]. TGTpts, no gene assigned.
Subsystem: PEP-dependent transporter

- ATP + Thiamin -> AMP + H+ + Thiamine diphosphate in the cytosol. Thiamine diphosphokinase (EC 2.7.6.2), no gene assigned.
Subsystem: Thiamine metabolism

- D-Fructose 6-phosphate + Phosphate -> Acetyl phosphate + D-Erythrose 4-phosphate + H2O in the cytosol. Phosphoketolase (fructose-6-phosphate utilizing), no gene assigned.
Subsystem: Calvin cycle/Pentose phosphate pathway